Central Metabolism in an organism or community that the file does not name
Subsystem of SRR9205558.asm1 (Gibbons-Lab/2021_microbiome_course_data), a genome-scale metabolic model of an organism or community that the file does not name. It holds 8 reactions and 10 genes.
The model file names no subsystems; reactions are grouped by the subsystem or pathway that their identifiers have in BiGG, VMH, KEGG or MetaCyc, so a group may be only a fragment of its pathway.

1. 1,3-propanediol dehydrogenase (13PPDH), EC 1.1.1.202
   3-Hydroxypropanal + H+ + NADH <-> 1,3-Propanediol + NAD+  (cytosol)
   Genes: k141_116_419
   Rhea 23188, 23189; KEGG R03119; MetaNetX MNXR94691

2. Glycerol-3-phosphate dehydrogenase (FAD) (G3PD), EC 1.1.5.3, 1.1.99.5
   FAD + Glycerol 3-phosphate <-> Dihydroxyacetone phosphate + FADH2  (cytosol)
   Genes: k141_116_317
   Rhea 31283, 31284; KEGG R00848; MetaNetX MNXR99875

3. Isobutyryl-CoA mutase (IBTMr), EC 5.4.99.13
   Butanoyl-CoA <-> Isobutyryl-CoA  (cytosol)
   Genes: k141_67_166
   Rhea 13141, 13142; KEGG R01181; MetaNetX MNXR100777

4. Inositol 2-dehydrogenase (INS2D), EC 1.1.1.18
   Myo-Inositol + NAD+ -> 2-Inosose + H+ + NADH  (cytosol)
   Genes: k141_100_210
   Rhea 16949, 16950; KEGG R01183; MetaNetX MNXR100842

5. 3-oxoacid CoA-transferase (Succinyl-CoA: acetoacetate) (OCOAT1), EC 2.8.3.5
   Acetoacetate + Succinyl-CoA <-> Acetoacetyl-CoA + Succinate  (cytosol)
   Genes: k141_108_205
   Rhea 25480, 25481; KEGG R00410; MetaNetX MNXR102148

6. Fumarate reductase / succinate dehydrogenase (irreversible) (periplasmic, membrane potential dissipating) (FRD2rpp)
   2 H+ [periplasm] + Menaquinone 8 [cytosol] + Succinate [cytosol] -> Fumarate [cytosol] + 2 H+ [cytosol] + Menaquinol 8 [cytosol]
   Genes: k141_118_24 or (k141_100_122 and k141_100_123 and k141_100_124)
   MetaNetX MNXR99638

7. Pyruvate,phosphate dikinase. (PPDK), EC 2.7.9.1
   ATP + Phosphate + Pyruvate -> AMP + H+ + Phosphoenolpyruvate + Diphosphate  (cytosol)
   Genes: k141_20_255
   Rhea 10756, 10757; KEGG R00206; MetaNetX MNXR103107

8. Vinylacetyl-CoA Delta-isomerase (VACOAI), EC 5.3.3.3
   Vinylacetyl-CoA <-> Crotonoyl-CoA  (cytosol)
   Rhea 10572, 10573; KEGG R03031; MetaNetX MNXR105181

Genes: k141_116_419, k141_118_24, k141_100_122, k141_100_123, k141_100_124, k141_116_317, k141_67_166, k141_100_210, k141_108_205, k141_20_255